One subsystem of iHsaEC21_clean (MSBIDynamics/HMPV-Host-VBOF), a genome-scale metabolic model of an organism or community that the file does not name: 4 reactions and 6 genes.
The model file names no subsystems; reactions are grouped by the subsystem or pathway that their identifiers have in BiGG, VMH, KEGG or MetaCyc, so a group may be only a fragment of its pathway.

- (2E,8Z,11Z,14Z)-icosatetraenoyl-CoA + NADH + H+ <=> dihomo gamma-linolenoyl-CoA + NAD+ in the CCO-CYTOSOL. RXN-12971 (EC 1.3.1.93), encoded by TECR.
- dihomo gamma-linolenoyl-CoA + a glycerolipid <=> a [glycerolipid]-di-homo-gamma-linolenate + CoA in the CCO-CYTOSOL. RXN-16044 (EC 2.3.1.23), encoded by LPCAT4 or LPCAT3 or LPCAT1 or LPCAT2.
- (3R)-hydroxydihomo gamma-linolenoyl-CoA + NAD(P)+ <=> 3-oxodihomo gamma-linolenoyl-CoA + NAD(P)H + H+ in the CCO-CYTOSOL. RXN-12968 (EC 1.1.1.330), encoded by HSD17B12.
- a [glycerolipid]-gamma-linolenate + CoA <=> a glycerolipid in the CCO-CYTOSOL. RXN-16043 (EC 2.3.1.23), encoded by LPCAT4 or LPCAT3 or LPCAT1 or LPCAT2.

Genes: TECR, HSD17B12, LPCAT4, LPCAT3, LPCAT1, LPCAT2

Subsystem: arachidonate biosynthesis I (6-desaturase, lower eukaryotes)